Alanine and Aspartate Metabolism in Homo sapiens
Subsystem of OVCAR_5_Zielinski_2017_core (PhysiCelldFBA/dfba_sbml_models), a genome-scale metabolic model of Homo sapiens. It holds 5 reactions and 6 genes.
The model file names no subsystems; reactions are grouped by the subsystem or pathway that their identifiers have in BiGG, VMH, KEGG or MetaCyc, so a group may be only a fragment of its pathway.

- 2-Oxoglutarate + L-Alanine <-> L-Glutamate + Pyruvate in the cytosol. L-alanine transaminase (EC 2.6.1.2), encoded by GPT or GPT2.
- 2-Oxoglutarate + L-Aspartate <-> L-Glutamate + Oxaloacetate in the cytosol. aspartate transaminase (EC 2.6.1.1), encoded by GOT1.
- L-Asparagine + H2O -> L-Aspartate + Ammonium in the mitochondrion. L-asparaginase (mitochondrial) (EC 3.5.1.1, 3.5.1.38, 3.5.5.4), encoded by ASRGL1.
- 2-Oxoglutarate + L-Aspartate <-> L-Glutamate + Oxaloacetate in the mitochondrion. aspartate transaminase (EC 2.6.1.1), encoded by GOT2.
- L-Aspartate + ATP + L-Glutamine + H2O -> AMP + L-Asparagine + L-Glutamate + H+ + Diphosphate in the cytosol. asparagine synthase (glutamine-hydrolysing) (EC 6.3.5.4), encoded by ASNS or ASNS or ASNS.